Aminobenzoate degradation in Clostridioides difficile CF5
Subsystem of 699036.5 (emmamglass/PATHGENN), a genome-scale metabolic model of Clostridioides difficile CF5. It holds 5 reactions and 9 genes.
The model file names no subsystems; reactions are grouped by the subsystem or pathway that their identifiers have in BiGG, VMH, KEGG or MetaCyc, so a group may be only a fragment of its pathway.
Gene identifiers with a prefix, such as cdf:CD630_26780, appear to be sequence matches in KEGG and can belong to other species.

1. 3-hydroxy-5-oxohexanoyl-CoA:acetate CoA-transferase (rxn07623_c), EC 2.8.3.-, 2.8.3.8
   3-Hydroxy-5-oxohexanoate + Acetyl-CoA <-> 3-Hydroxy-5-oxohexanoyl-CoA + Acetate  (cytosol)
   Genes: cdf:CD630_26780 or cdc:CD196_2518

2. 4-Hydroxybenzoate Carboxy-Lyase (Phenol-Forming) (rxn00921_c), EC 4.1.1.61
   4-Hydroxybenzoate + H+ -> Phenol + CO2  (cytosol)
   Genes: din:Selin_2041

3. vanillin:NAD oxidoreductase (rxn03969_c), EC 1.2.1.67
   Vanillin + H2O + NAD <-> Vanillate + NADH + 2 H+  (cytosol)
   Genes: phr:C6569_00880

4. Nitrile aminohydrolase (rxn03870_c), EC 3.5.5.1
   Cyanobenzene + 2 H2O <-> NH3 + Benzoate  (cytosol)
   Genes: cdf:CD630_28420 or lrs:PX52LOC_04805

5. Acylamide aminohydrolase (rxn03869_c), EC 3.5.1.4
   Benzamide + H2O -> NH3 + Benzoate  (cytosol)
   Genes: fbt:D770_25305 or lagg:B0E33_10030 or vei:Veis_0353